Transport Outer Membrane Porin in an organism or community that the file does not name
Subsystem of iETEC_1333 (pascalaldo/bigg_models_data), a genome-scale metabolic model of an organism or community that the file does not name. It holds 18 reactions and 4 genes.

1. deoxyribose transport via diffusion extracellular to periplasm (DRIBtex)
   2-Deoxy-D-ribose [extracellular space] ⇌ 2-Deoxy-D-ribose [periplasm]
   Genes: ETEC_0264 or ETEC_1451 or ETEC_2349

2. 3 Phospho D glycerate transport via diffusion extracellular to periplasm (3PGtex)
   3-Phospho-D-glycerate [extracellular space] ⇌ 3-Phospho-D-glycerate [periplasm]
   Genes: ETEC_0264 or ETEC_1451 or ETEC_2349

3. Salmochelin SX via diffusion extracellular to periplasm (SALCHSXtex)
   Salmochelin-SX [extracellular space] ⇌ Salmochelin-SX [periplasm]
   Genes: ETEC_0264 or ETEC_1451 or ETEC_2349

4. citrate transport via diffusion extracellular to periplasm (ICITtex)
   Isocitrate [extracellular space] ⇌ Isocitrate [periplasm]
   Genes: ETEC_0264 or ETEC_1451 or ETEC_2349

5. L cystine transport via diffusion extracellular to periplasm (CYSItex)
   L-Cystine [extracellular space] ⇌ L-Cystine [periplasm]
   Genes: ETEC_0264 or ETEC_1451 or ETEC_2349

6. Oxaloacetate transport via diffusion extracellular to periplasm (OAAtex), EC 5.3.2.2
   Oxaloacetate [extracellular space] ⇌ Oxaloacetate [periplasm]
   Genes: ETEC_1451 or ETEC_0264 or ETEC_2349

7. Tetrathionate transport via diffusion extracellular to periplasm (TETtex)
   Tetrathionate [extracellular space] ⇌ Tetrathionate [periplasm]
   Genes: ETEC_0264 or ETEC_1451 or ETEC_2349

8. D Tagatose transport via diffusion extracellular to periplasm (TAGtex)
   D-Tagatose [extracellular space] ⇌ D-Tagatose [periplasm]
   Genes: ETEC_0264 or ETEC_1451 or ETEC_2349

9. cisaconitat transport via diffusion extracellular to periplasm (ACONCtex)
   cis-Aconitate [extracellular space] ⇌ cis-Aconitate [periplasm]
   Genes: ETEC_0264 or ETEC_1451 or ETEC_2349

10. Aminoimidazole riboside transport via diffusion extracellular to periplasm (AIRStex)
   Aminoimidazole-riboside [extracellular space] ⇌ Aminoimidazole-riboside [periplasm]
   Genes: ETEC_0264 or ETEC_1451 or ETEC_2349

11. AEP transport via diffusion extracellular to periplasm (AEPtex)
   2-Aminoethylphosphonate [extracellular space] ⇌ 2-Aminoethylphosphonate [periplasm]
   Genes: ETEC_0264 or ETEC_1451 or ETEC_2349

12. D Glycerate 2 phosphate transport via diffusion extracellular to periplasm (2PGtex)
   D-Glycerate-2-phosphate [extracellular space] ⇌ D-Glycerate-2-phosphate [periplasm]
   Genes: ETEC_0264 or ETEC_1451 or ETEC_2349

13. Formamide transport via diffusion extracellular to periplasm (FOAMtex)
   Formamide [extracellular space] ⇌ Formamide [periplasm]
   Genes: ETEC_0264 or ETEC_1451 or ETEC_2349

14. cellobiose transport transport via diffusion extracellular to periplasm (CLBtex)
   cellobiose [extracellular space] ⇌ Cellobiose [periplasm]
   Genes: ETEC_0264 or ETEC_0997 or ETEC_1451 or ETEC_2349

15. raffinose transport transport via diffusion extracellular to periplasm (RAFFtex)
   Raffinose [extracellular space] ⇌ Raffinose [periplasm]
   Genes: ETEC_0264 or ETEC_0997 or ETEC_1451 or ETEC_2349

16. 3 hydroxyphenylacetic acid transport via diffusion extracellular to periplasm (3hoxpactex)
   3 Hydroxyphenylacetic acid [extracellular space] ⇌ 3 Hydroxyphenylacetic acid [periplasm]
   Genes: ETEC_0264 or ETEC_0997 or ETEC_1451 or ETEC_2349

17. D Galactosamine transport transport via diffusion extracellular to periplasm (GALAMtex)
   D Galactosamine [extracellular space] ⇌ D Galactosamine [periplasm]
   Genes: ETEC_0264 or ETEC_0997 or ETEC_1451 or ETEC_2349

18. Salicin transport transport via diffusion extracellular to periplasm (SALCNtex)
   Salicin [extracellular space] ⇌ Salicin [periplasm]
   Genes: ETEC_0264 or ETEC_0997 or ETEC_1451 or ETEC_2349

Genes: ETEC_0264, ETEC_1451, ETEC_2349, ETEC_0997